One subsystem of Path2Models BMID000000142335, a genome-scale metabolic model of Mycobacterium tuberculosis 7199-99: 24 reactions and 14 genes.
The model assigns no subsystems; reactions are grouped by the KEGG pathway of their KEGG reaction, so a group may be only a fragment of its pathway. Arrows are two-way because the pipeline did not curate directions.

- H2O + citraconate(2-) <=> D-erythro-3-methylmalate(2-) in the intracellular. R03898 (EC 4.2.1.35), encoded by MT7199_3023 or MT7199_3024.
- NADH(2-) + CO(2) + 2-oxobutanoate <=> D-erythro-3-methylmalate(2-) + NAD(+) in the intracellular. (2R,3S)-3-methylmalate:NAD+ oxidoreductase (EC 1.1.1.85, 1.1.1.n5), encoded by MT7199_3031.
- H(+) + NADH(2-) + (2S)-2-isopropyl-3-oxosuccinate(2-) <=> NAD(+) + (2R,3S)-3-isopropylmalate(2-) in the intracellular. 3-Isopropylmalate:NAD+ oxidoreductase (EC 1.1.1.85), encoded by MT7199_3031.
- (2R,3S)-3-isopropylmalate(2-) <=> 2-isopropylmaleate(2-) + H2O in the intracellular. 3-Isopropylmalate hydro-lyase (EC 4.2.1.33), encoded by MT7199_3023 or MT7199_3024.
- (2S)-2-isopropylmalate(2-) <=> 2-isopropylmaleate(2-) + H2O in the intracellular. 2-Isopropylmalate hydro-lyase (EC 4.2.1.33), encoded by MT7199_3023 or MT7199_3024.
- H(+) + NADH(2-) + NH4(+) + 4-methyl-2-oxopentanoate <=> L-leucine zwitterion + H2O + NAD(+) in the intracellular. L-leucine:NAD+ oxidoreductase (deaminating) (EC 1.4.1.9), encoded by MT7199_2240.
- 4-methyl-2-oxopentanoate + L-glutamate <=> L-leucine zwitterion + 2-oxoglutarate in the intracellular. L-Leucine:2-oxoglutarate aminotransferase (EC 2.6.1.42, 2.6.1.6, 2.6.1.67), encoded by MT7199_2240.
- 3-methyl-2-oxobutanoate + L-glutamate <=> L-valine zwitterion + 2-oxoglutarate in the intracellular. L-Valine:2-oxoglutarate aminotransferase (EC 2.6.1.42, 2.6.1.6), encoded by MT7199_2240 or MT7199_0343.
- 2-oxoglutarate + L-isoleucine zwitterion <=> (S)-3-methyl-2-oxovalerate + L-glutamate in the intracellular. L-Isoleucine:2-oxoglutarate aminotransferase (EC 2.6.1.42, 2.6.1.67), encoded by MT7199_2240.
- H2O + (S)-3-methyl-2-oxovalerate <=> (2R,3R)-2,3-dihydroxy-3-methylpentanoate in the intracellular. (R)-2,3-Dihydroxy-3-methylpentanoate hydro-lyase (EC 4.2.1.9), encoded by MT7199_0193.
- H(+) + (R)-3-hydroxy-3-methyl-2-oxopentanoate + NADPH <=> (2R,3R)-2,3-dihydroxy-3-methylpentanoate + NADP(+) in the intracellular. (R)-2,3-Dihydroxy-3-methylpentanoate:NADP+ oxidoreductase (isomerizing) (EC 1.1.1.86), encoded by MT7199_3038.
- H(+) + 3-hydroxy-3-methyl-2-oxobutanoate + NADPH <=> NADP(+) + 2,3-dihydroxy-3-methylbutanoate in the intracellular. (R)-2,3-Dihydroxy-3-methylbutanoate:NADP+ oxidoreductase (isomerizing) (EC 1.1.1.86), encoded by MT7199_3038.
- 2,3-dihydroxy-3-methylbutanoate <=> H2O + 3-methyl-2-oxobutanoate in the intracellular. 2,3-Dihydroxy-3-methylbutanoate hydro-lyase (EC 4.2.1.9), encoded by MT7199_0193.
- H2O + acetyl-CoA(4-) + 3-methyl-2-oxobutanoate <=> H(+) + CoA + (2S)-2-isopropylmalate(2-) in the intracellular. acetyl-CoA:3-methyl-2-oxobutanoate C-acetyltransferase (thioester-hydrolysing, carboxymethyl-forming) (EC 2.3.3.13, 4.1.3.12), encoded by MT7199_3776.
- 3-methyl-2-oxobutanoate + L-alanine zwitterion <=> L-valine zwitterion + pyruvate in the intracellular. L-Valine:pyruvate aminotransferase (EC 2.6.1.66), encoded by MT7199_0343 or MT7199_2240.
- H(+) + 2-oxobutanoate + pyruvate <=> (S)-2-hydroxy-2-ethyl-3-oxobutanoate + CO(2) in the intracellular. pyruvate:2-oxobutanoate acetaldehydetransferase (decarboxylating) (EC 2.2.1.6, 4.1.3.18), encoded by MT7199_1846 or MT7199_3039 or MT7199_3040 or MT7199_3533 or MT7199_3570.
- (S)-2-hydroxy-2-ethyl-3-oxobutanoate <=> (R)-3-hydroxy-3-methyl-2-oxopentanoate in the intracellular. (S)-2-Aceto-2-hydroxybutanoate:NADP+ oxidoreductase (isomerizing) (EC 1.1.1.86, 5.4.99.3), encoded by MT7199_3038.
- H(+) + 2 pyruvate <=> CO(2) + 2-acetyllactate in the intracellular. pyruvate:pyruvate acetaldehydetransferase (decarboxylating) (EC 2.2.1.6, 4.1.3.18), encoded by MT7199_1846 or MT7199_3039 or MT7199_3040 or MT7199_3533 or MT7199_3570.
- 3-hydroxy-3-methyl-2-oxobutanoate <=> 2-acetyllactate in the intracellular. 2-Acetolactate methylmutase (EC 1.1.1.86, 5.4.99.3), encoded by MT7199_3038.
- H(+) + (2S)-2-isopropyl-3-oxosuccinate(2-) <=> CO(2) + 4-methyl-2-oxopentanoate in the intracellular. R01652 (EC 1.1.1.85), encoded by MT7199_3031.
- H(+) + NADH(2-) + NH4(+) + 3-methyl-2-oxobutanoate <=> L-valine zwitterion + H2O + NAD(+) in the intracellular. L-Valine:NAD+ oxidoreductase(deaminating) (EC 1.4.1.23, 1.4.1.9), encoded by MT7199_0343 or MT7199_2240.
- H2O + L-isoleucine zwitterion + NAD(+) <=> H(+) + NADH(2-) + NH4(+) + (S)-3-methyl-2-oxovalerate in the intracellular. L-Isoleucine:NAD+ oxidoreductase(deaminating) (EC 1.4.1.9), encoded by MT7199_2240.
- NH4(+) + 2-oxobutanoate <=> L-threonine zwitterion in the intracellular. L-threonine ammonia-lyase (2-oxobutanoate-forming) (EC 4.3.1.19), encoded by MT7199_1595.
- H2O + citraconate(2-) <=> D-citramalate(2-) in the intracellular. (R)-2-Methylmalate hydro-lyase (EC 4.2.1.35), encoded by MT7199_3023 or MT7199_3024.

Subsystem: Valine, leucine and isoleucine biosynthesis